Ubiquinone and other terpenoid-quinone biosynthesis in Saccharomyces cerevisiae S288C
Subsystem of The Consensus Genome-Scale Metabolic Model of Yeast (hongzhonglu/digital_cell_course), a genome-scale metabolic model of Saccharomyces cerevisiae S288C. It holds 3 reactions.

- 4-hydroxybenzoyl-CoA + H2O -> 4-hydroxybenzoate + CoA + H+ in the mitochondrion. 4-hydroxybenzoate formation, no gene assigned. PMID 11583838.
- geranylgeranyl diphosphate + isopentenyl diphosphate -> diphosphate + pentaprenyl diphosphate in the cytoplasm. geranylgeranyltranstransferase, no gene assigned. PMID 15792955.
- chorismate -> 4-hydroxybenzoate + pyruvate in the cytoplasm. chorismate pyruvate lyase, no gene assigned.